filtered-Reactions.tbl (DriesClose/Validation-PaRMMoSaHN): (8E,10E)-dodeca-8,10-dienol biosynthesis
Organism: an organism or community that the file does not name
19 reactions and 2 genes.

- CoA + 3-Oxoadipyl-CoA -> Acetyl-CoA + Succinyl-CoA in the cytosol. Succinyl-CoA:acetyl-CoA C-acyltransferase (EC 2.3.1.9, 2.3.1.16), encoded by EABAIN_08110 or EABAIN_09725. KEGG R00829; MetaNetX MNXR94967.
- Acetyl-CoA + Propionyl-CoA <-> CoA + 2-Methylacetoacetyl-CoA in the cytosol. acetyl-CoA:propanoyl-CoA 2-C-acetyltransferase (EC 2.3.1.9, 2.3.1.16), encoded by EABAIN_08110 or EABAIN_09725. KEGG R00927; MetaNetX MNXR95195.
- Acetyl-CoA + Butyryl-CoA <-> CoA + 3-Oxohexanoyl-CoA in the cytosol. butanoyl-CoA:acetyl-CoA C-butanoyltransferase (EC 2.3.1.9, 2.3.1.16), encoded by EABAIN_08110 or EABAIN_09725. KEGG R01177; MetaNetX MNXR95196.
- Acetyl-CoA + Octanoyl-CoA <-> CoA + 3-Oxodecanoyl-CoA in the cytosol. Octanoyl-CoA:acetyl-CoA C-acyltransferase (EC 2.3.1.9, 2.3.1.16), encoded by EABAIN_08110 or EABAIN_09725. KEGG R03778; MetaNetX MNXR95198.
- Acetyl-CoA + Myristoyl-CoA <-> CoA + 3-Oxopalmitoyl-CoA in the cytosol. myristoyl-CoA:acetylCoA C-myristoyltransferase (EC 2.3.1.9, 2.3.1.16), encoded by EABAIN_08110 or EABAIN_09725. KEGG R03991; MetaNetX MNXR95203.
- Acetyl-CoA + Decanoyl-CoA <-> CoA + 3-Oxododecanoyl-CoA in the cytosol. Decanoyl-CoA:acetyl-CoA C-acyltransferase (EC 2.3.1.9, 2.3.1.16), encoded by EABAIN_08110 or EABAIN_09725. KEGG R04742; MetaNetX MNXR95200.
- Acetyl-CoA + Hexanoyl-CoA <-> CoA + 3-Oxooctanoyl-CoA in the cytosol. Hexanoyl-CoA:acetyl-CoA C-acyltransferase (EC 2.3.1.9, 2.3.1.16), encoded by EABAIN_08110 or EABAIN_09725. KEGG R04747; MetaNetX MNXR109092.
- CoA + Benzoyl acetyl-CoA <-> H+ + Acetyl-CoA + Benzoyl-CoA in the cytosol. rxn03796 (EC 2.3.1.9, 2.3.1.16), encoded by EABAIN_08110 or EABAIN_09725. KEGG R05506; MetaNetX MNXR109642.
- Acetyl-CoA + Acyl-CoA <-> CoA + 3-Oxoacyl-CoA in the cytosol. Acyl-CoA:acetyl-CoA C-acyltransferase (EC 2.3.1.9, 2.3.1.16), encoded by EABAIN_08110 or EABAIN_09725. KEGG R00391; MetaNetX MNXR100928.
- Acetyl-CoA + Lauroyl-CoA <-> CoA + 3-Oxotetradecanoyl-CoA in the cytosol. Lauroyl-CoA:acetyl-CoA C-acyltransferase (EC 2.3.1.9, 2.3.1.16), encoded by EABAIN_08110 or EABAIN_09725. KEGG R03858; MetaNetX MNXR95201.
- Acetyl-CoA + OPC6-CoA <-> CoA + 3-Oxo-OPC8-CoA in the cytosol. rxn07681 (EC 2.3.1.9, 2.3.1.16), encoded by EABAIN_08110 or EABAIN_09725. KEGG R07891; MetaNetX MNXR111474.
- Acetyl-CoA + OPC4-CoA <-> CoA + 3-Oxo-OPC6-CoA in the cytosol. rxn07685 (EC 2.3.1.9, 2.3.1.16), encoded by EABAIN_08110 or EABAIN_09725. KEGG R07895; MetaNetX MNXR111478.
- Acetyl-CoA + (+)-7-Isojasmonic acid CoA <-> CoA + 3-Oxo-OPC4-CoA in the cytosol. rxn07689 (EC 2.3.1.9, 2.3.1.16), encoded by EABAIN_08110 or EABAIN_09725. KEGG R07899; MetaNetX MNXR111482.
- Acetyl-CoA + (4Z,7Z,10Z,13Z,16Z,19Z)-Docosahexaenoyl-CoA <-> CoA + (6Z,9Z,12Z,15Z,18Z,21Z)-3-Oxotetracosahexa-6,9,12,15,18,21-enoyl-CoA in the cytosol. rxn07727 (EC 2.3.1.9, 2.3.1.16), encoded by EABAIN_08110 or EABAIN_09725. KEGG R07937; MetaNetX MNXR111520.
- Acetyl-CoA + (4Z,7Z,10Z,13Z,16Z)-Docosapentaenoyl-CoA <-> CoA + (6Z,9Z,12Z,15Z,18Z)-3-Oxotetracosapenta-6,9,12,15,18-enoyl-CoA in the cytosol. rxn07743 (EC 2.3.1.9, 2.3.1.16), encoded by EABAIN_08110 or EABAIN_09725. KEGG R07953; MetaNetX MNXR111536.
- CoA + 7-Methyl-3-oxo-6-octenoyl-CoA <-> Acetyl-CoA + 5-Methylhex-4-enoyl-CoA in the cytosol. 7-methyl-3-oxo-6-octenoyl-CoA:acetyl-CoA C-acyltransferase (EC 2.3.1.9, 2.3.1.16), encoded by EABAIN_08110 or EABAIN_09725. KEGG R08091; MetaNetX MNXR111670.
- CoA + 5-Methyl-3-oxo-4-hexenoyl-CoA <-> H+ + Acetyl-CoA + Dimethylacryloyl-CoA in the cytosol. 3-methylcrotonyl-CoA:acetyl-CoA C-acyltransferase (EC 2.3.1.9, 2.3.1.16), encoded by EABAIN_08110 or EABAIN_09725. KEGG R08095; MetaNetX MNXR111674.
- CoA + 3alpha,7alpha-Dihydroxy-5beta-24-oxocholestanoyl-CoA -> Propionyl-CoA + Chenodeoxyglycocholoyl-CoA in the cytosol. acetyl-CoA C-acyltransferase, putative / 3-ketoacyl-CoA thiolase, putative (EC 2.3.1.9, 2.3.1.16), encoded by EABAIN_08110 or EABAIN_09725.
- CoA + 3-Oxostearoyl-CoA -> H+ + Acetyl-CoA + Palmitoyl-CoA in the cytosol. 3-ketoacyl-CoA thiolase (EC 2.3.1.9, 2.3.1.16), encoded by EABAIN_08110 or EABAIN_09725.